MetaCyc:trans, trans-farnesyl diphosphate biosynthesis in an organism or community that the file does not name
Subsystem of Model Exported from COBRA Toolbox (emilpaulitz/PCM), a genome-scale metabolic model of an organism or community that the file does not name. It holds 4 reactions and 4 genes.

1. dimethylallyltranstransferase_d0 (DMAT_h), EC 2.5.1.1
   [PR0101] Isopentenyl_diphosphate + Dimethylallyl_diphosphate + 0.44695 prot_standard → Diphosphate, Pyrophosphate + Geranyl_diphosphate  (chloroplast)

2. (2E,6E)-farnesyl diphosphate synthase (FPPS_h_EXP_1), EC 2.5.1.10
   [PR0101] Isopentenyl_diphosphate + Geranyl_diphosphate + 18.339 prot_G00651 → Diphosphate, Pyrophosphate + [PR010301] trans_trans-Farnesyl_diphosphate  (chloroplast)
   Genes: ATIshikawa_3G23620

3. (2E,6E)-farnesyl diphosphate synthase (FPPS_h_EXP_2), EC 2.5.1.10
   [PR0101] Isopentenyl_diphosphate + Geranyl_diphosphate + 18.3821 prot_G00827 → Diphosphate, Pyrophosphate + [PR010301] trans_trans-Farnesyl_diphosphate  (chloroplast)
   Genes: ATIshikawa_3G39010

4. (2E,6E)-farnesyl diphosphate synthase (FPPS_h_EXP_3), EC 2.5.1.10
   [PR0101] Isopentenyl_diphosphate + Geranyl_diphosphate + 18.9711 prot_G01064 + 16.606 prot_G01126 → Diphosphate, Pyrophosphate + [PR010301] trans_trans-Farnesyl_diphosphate  (chloroplast)
   Genes: ATIshikawa_4G44310 and ATIshikawa_4G45910

Genes: ATIshikawa_3G23620, ATIshikawa_3G39010, ATIshikawa_4G44310, ATIshikawa_4G45910